# O-Antigen nucleotide sugar biosynthesis - Streptococcus pyogenes M1 GAS (serotype M1)
KEGG pathway spy00541
Organism: Streptococcus pyogenes M1 GAS (serotype M1) (Prokaryotes > Bacteria > Bacilli > Streptococcus)
Derived from the reference map by orthology, which does not show that the pathway is active here.
Class: Metabolism > Glycan biosynthesis and metabolism

## dTDP-L-Rha biosynthesis, Glc-1P => dTDP-L-Rha (module M00793, complete in this genome)
1) D-Glucose 1-phosphate => dTDP-glucose. dTTP + D-Glucose 1-phosphate <=> Diphosphate + dTDP-glucose (R02328, EC 2.7.7.24). Catalysed by glucose-1-phosphate thymidylyltransferase: cpsFO (SPy_0933).
2) dTDP-glucose => dTDP-4-oxo-6-deoxy-D-glucose. dTDP-glucose <=> dTDP-4-oxo-6-deoxy-D-glucose + H2O (R06513, EC 4.2.1.46). Catalysed by dTDP-glucose 4,6-dehydratase: cpsFQ (SPy_0936).
3) dTDP-4-oxo-6-deoxy-D-glucose <=> dTDP-4-dehydro-beta-L-rhamnose (R06514, EC 5.1.3.13). Catalysed by dTDP-4-dehydrorhamnose 3,5-epimerase: cpsFP (SPy_0935).
4) dTDP-4-dehydro-beta-L-rhamnose => dTDP-L-rhamnose. dTDP-L-rhamnose + NADP+ <=> dTDP-4-dehydro-beta-L-rhamnose + NADPH + H+ (R02777, EC 1.1.1.133). Catalysed by dTDP-4-dehydrorhamnose reductase: rmlD (SPy_0784).

## Further reactions
- UDP-glucose => UDP-glucuronate. UDP-glucose + H2O + 2 NAD+ <=> UDP-glucuronate + 2 NADH + 2 H+ (R00286, EC 1.1.1.22). Catalysed by UDPglucose 6-dehydrogenase: SPy_0542, hasB (SPy_2201).
- N-Acetylneuraminate => N-Acetyl-D-mannosamine. N-Acetylneuraminate <=> N-Acetyl-D-mannosamine + Pyruvate (R01811, EC 4.1.3.3). Catalysed by N-acetylneuraminate lyase: nanH (SPy_0257).
- D-Glucose 1-phosphate <=> UDP-glucose. UTP + D-Glucose 1-phosphate <=> Diphosphate + UDP-glucose (R00289, EC 2.7.7.9). Catalysed by UTP--glucose-1-phosphate uridylyltransferase: hasC.2 (SPy_0224), hasC (SPy_2202).
- N-Acetyl-alpha-D-glucosamine 1-phosphate => UDP-N-acetyl-alpha-D-glucosamine. UTP + N-Acetyl-alpha-D-glucosamine 1-phosphate <=> Diphosphate + UDP-N-acetyl-alpha-D-glucosamine (R00416, EC 2.7.7.23). Catalysed by bifunctional UDP-N-acetylglucosamine pyrophosphorylase / glucosamine-1-phosphate N-acetyltransferase: gcaD (SPy_0443).

## Modules complete in this genome
- dTDP-L-Rha biosynthesis, Glc-1P => dTDP-L-Rha (M00793)
